One subsystem of Brevundimonas-naejangsanensis (paromita98/RECONSTRUCTION-OF-GENOME-SCALE-METABOLIC-MODEL), a genome-scale metabolic model of Brevundimonas naejangsanensis: 12 reactions and 2 genes.

1. rxn03391, EC 2.1.1.201
   S-Adenosyl-L-methionine + 2-Hexaprenyl-6-methoxy-1,4-benzoquinone → H+ + S-Adenosyl-homocysteine + 2-Hexaprenyl-3-methyl-6-methoxy-1,4-benzoquinone  (cytosol)
   Genes: NZ_CP032707_1_789288_788560

2. S-adenosyl-L-methionine:3-(all-trans-octaprenyl)benzene-1,2-diol 2-O-methyltransferase, EC 2.1.1.222
   S-Adenosyl-L-methionine + 2-Octaprenyl-6-hydroxyphenol ⇌ H+ + S-Adenosyl-homocysteine + 2-Octaprenyl-6-methoxyphenol  (cytosol)
   Genes: NZ_CP032707_1_1371001_1370282

3. S-adenosyl-L-methionine:2-nonaprenyl-3-methyl-5-hydroxy-6-methoxy-1,4-benzoquinone 3-O-methyltransferase, EC 2.1.1.64
   S-Adenosyl-L-methionine + 3-Demethylubiquinone-9 ⇌ S-Adenosyl-homocysteine + Ubiquinone-9  (cytosol)
   Genes: NZ_CP032707_1_1371001_1370282

4. 5-demethylubiquinone-8 methyltransferase, EC 2.1.1.64
   S-Adenosyl-L-methionine + 2-Octaprenyl-3-methyl-5-hydroxy-6-methoxy-1,4-benzoquinol ⇌ H+ + S-Adenosyl-homocysteine + Ubiquinol-8  (cytosol)
   Genes: NZ_CP032707_1_1371001_1370282

5. 3-demethylubiquinone-9 3-o-methyltransferase, EC 2.1.1.64
   S-Adenosyl-L-methionine + 2-Octaprenyl-3-methyl-5-hydroxy-6-methoxy-1,4-benzoquinone ⇌ H+ + S-Adenosyl-homocysteine + Ubiquinone-8  (cytosol)
   Genes: NZ_CP032707_1_1371001_1370282

6. S-adenosyl-L-methionine:3-polyprenylcatechol 1-O-methyltransferase, EC 2.1.1.222
   S-Adenosyl-L-methionine + 3-Polyprenylcatechol ⇌ H+ + S-Adenosyl-homocysteine + 2-Polyprenyl-6-methoxyphenol  (cytosol)
   Genes: NZ_CP032707_1_1371001_1370282

7. R08781, EC 2.1.1.64
   S-Adenosyl-L-methionine + 2-Polyprenyl-3-methyl-5-hydroxy-6-methoxy-1,4-benzoquinone ⇌ H+ + S-Adenosyl-homocysteine + Q  (cytosol)
   Genes: NZ_CP032707_1_1371001_1370282

8. rxn03397_c0, EC 2.1.1.201
   S-Adenosyl-L-methionine + 2-Octaprenyl-6-methoxy-1,4-benzoquinone → H+ + S-Adenosyl-homocysteine + 2-Octaprenyl-3-methyl-6-methoxy-1,4-benzoquinone  (cytosol)
   Genes: NZ_CP032707_1_789288_788560

9. rxn03894, EC 2.5.1.39
   4-Hydroxybenzoate + all-trans-Hexaprenyl diphosphate → PPi + H+ + 3-Hexaprenyl-4-hydroxybenzoate  (cytosol)

10. solanesyl-diphosphate:4-hydroxybenzoate nonaprenyltransferase, EC 2.5.1.39
   4-Hydroxybenzoate + Solanesyl diphosphate → PPi + H+ + Nonaprenyl-4-hydroxybenzoate  (cytosol)

11. 2-Octaprenyl-6-methoxy-benzoquinol methylase, EC 2.1.1.201
   S-Adenosyl-L-methionine + 2-Octaprenyl-6-methoxy-1,4-benzoquinol → H+ + S-Adenosyl-homocysteine + 2-Octaprenyl3-methyl-6-methoxy- 1,4-benzoquinol  (cytosol)
   Genes: NZ_CP032707_1_789288_788560

12. R08774, EC 2.1.1.201
   S-Adenosyl-L-methionine + 2-Polyprenyl-6-methoxy-1,4-benzoquinone → H+ + S-Adenosyl-homocysteine + 2-Polyprenyl-3-methyl-6-methoxy-1,4-benzoquinone  (cytosol)
   Genes: NZ_CP032707_1_789288_788560

Subsystem: ubiquinol-9 biosynthesis (prokaryotic)